Pathway: Biosynthesis of secondary metabolites - Amphritea japonica (part 2 of 2)
KEGG pathway ajp01110
Organism: Amphritea japonica (Prokaryotes > Bacteria > other Gammaproteobacteria > Amphritea)
Genes are placed on KEGG's reference pathway by orthology. The organism may not use every step.

Further reactions
- D-Mannose 6-phosphate <=> D-Mannose 1-phosphate (R01818, EC 5.4.2.8). Catalysed by phosphomannomutase: manB (AMJAP_0869); phosphomannomutase / phosphoglucomutase: pmm-pgm (AMJAP_0807).
- D-Mannose 1-phosphate <=> GDP-mannose. GTP + D-Mannose 1-phosphate <=> Diphosphate + GDP-mannose (R00885, EC 2.7.7.13). Catalysed by mannose-1-phosphate guanylyltransferase: manC (AMJAP_0861).
- D-Glyceraldehyde 3-phosphate + Pyruvate <=> 1-Deoxy-D-xylulose 5-phosphate. Pyruvate + D-Glyceraldehyde 3-phosphate <=> 1-Deoxy-D-xylulose 5-phosphate + CO2 (R05636, EC 2.2.1.7). Catalysed by 1-deoxy-D-xylulose-5-phosphate synthase: dxs (AMJAP_0327).
- Anthraniloyl-CoA <=> 2-Methylquinolin-4-ol. Anthraniloyl-CoA + 2 Malonyl-CoA <=> 2-Methylquinolin-4-ol + 3 CO2 + 3 CoA (R12049, EC 2.3.1.-). Catalysed by acyl carrier protein: acpP (AMJAP_1614).
- Indoleglycerol phosphate <=> Indole. Indoleglycerol phosphate <=> Indole + D-Glyceraldehyde 3-phosphate (R02340, EC 4.2.1.20). Catalysed by tryptophan synthase alpha chain: trpA; tryptophan synthase beta chain: AMJAP_1792, AMJAP_1888.
- L-Methionine <=> S-Adenosyl-L-methionine. Orthophosphate + Diphosphate + S-Adenosyl-L-methionine <=> ATP + L-Methionine + H2O (R00177, EC 2.5.1.6). Catalysed by S-adenosylmethionine synthetase: metK (AMJAP_0254).
- Prephenate <=> Phenylpyruvate. Prephenate <=> Phenylpyruvate + H2O + CO2 (R01373, EC 4.2.1.51). Catalysed by prephenate dehydratase: pheA2 (AMJAP_1026); chorismate mutase / prephenate dehydratase: pheA.
- Phenylpyruvate <=> L-Phenylalanine. L-Phenylalanine + 2-Oxoglutarate <=> Phenylpyruvate + L-Glutamate (R00694, EC 2.6.1.1, 2.6.1.9). Catalysed by aspartate aminotransferase: aspB (AMJAP_1167); aspartate aminotransferase: AMJAP_0118; histidinol-phosphate aminotransferase: AMJAP_0780, AMJAP_1959.
- L-Arogenate <=> L-Phenylalanine. L-Arogenate <=> L-Phenylalanine + H2O + CO2 (R00691, EC 4.2.1.51). Catalysed by prephenate dehydratase: pheA2; chorismate mutase / prephenate dehydratase: pheA.
- L-Glutamate + L-Cysteine => gamma-L-Glutamyl-L-cysteine. ATP + L-Glutamate + L-Cysteine <=> ADP + Orthophosphate + gamma-L-Glutamyl-L-cysteine (R00894, EC 6.3.2.2). Catalysed by glutamate---cysteine ligase: gshA (AMJAP_3280).
- trans,trans-Farnesyl diphosphate <=> di-trans,poly-cis-Undecaprenyl diphosphate. trans,trans-Farnesyl diphosphate + 8 Isopentenyl diphosphate <=> di-trans,poly-cis-Undecaprenyl diphosphate + 8 Diphosphate (R06447, EC 2.5.1.31). Catalysed by undecaprenyl diphosphate synthase: uppS (AMJAP_0477).
- trans,trans-Farnesyl diphosphate <=> all-trans-Octaprenyl diphosphate. trans,trans-Farnesyl diphosphate + 5 Isopentenyl diphosphate <=> all-trans-Octaprenyl diphosphate + 5 Diphosphate (R09248, EC 2.5.1.90). Catalysed by octaprenyl-diphosphate synthase: ispB (AMJAP_3160).
- Acyl-carrier protein + Malonyl-CoA <=> Malonyl-[acyl-carrier protein]. Malonyl-CoA + Acyl-carrier protein <=> CoA + Malonyl-[acyl-carrier protein] (R01626, EC 2.3.1.39). Catalysed by [acyl-carrier-protein] S-malonyltransferase: fabD (AMJAP_1612).
- Acetyl-CoA <=> Malonyl-CoA. ATP + Acetyl-CoA + HCO3- <=> ADP + Orthophosphate + Malonyl-CoA (R00742, EC 6.4.1.2). Catalysed by acetyl-CoA carboxylase, biotin carboxylase subunit: accC (AMJAP_2742); acetyl-CoA carboxylase carboxyl transferase subunit alpha: accA (AMJAP_0488); acetyl-CoA carboxylase carboxyl transferase subunit beta: accD (AMJAP_1790); acetyl-CoA carboxylase biotin carboxyl carrier protein: accB (AMJAP_2741).
- Acetaldehyde <=> Acetate. Acetaldehyde + NAD+ + H2O <=> Acetate + NADH + H+ (R00710, EC 1.2.1.3). Catalysed by aldehyde dehydrogenase (NAD+): AMJAP_1553.
- Acetate <=> Acetyl-CoA. ATP + Acetate + CoA <=> AMP + Diphosphate + Acetyl-CoA (R00235, EC 6.2.1.1). Catalysed by acetyl-CoA synthetase: AMJAP_0182, AMJAP_0562, AMJAP_1429.
- Propanoyl-CoA + Acetyl-CoA <=> 2-Methylacetoacetyl-CoA. Propanoyl-CoA + Acetyl-CoA <=> CoA + 2-Methylacetoacetyl-CoA (R00927, EC 2.3.1.16). Catalysed by acetyl-CoA acyltransferase: fadA.
- Acetaldehyde <=> Acetate. Acetaldehyde + NADP+ + H2O <=> Acetate + NADPH + H+ (R00711, EC 1.2.1.-). Catalysed by aldehyde dehydrogenase: AMJAP_1324.
- Malonyl-CoA <=> Dodecanoyl-[acyl-carrier protein]. Malonyl-CoA + Acetyl-CoA <=> Dodecanoyl-[acyl-carrier protein] (R11671). Catalysed by 3-oxoacyl-[acyl-carrier protein] reductase: AMJAP_1613, AMJAP_2662; enoyl-[acyl-carrier protein] reductase I: fabI (AMJAP_3295); [acyl-carrier-protein] S-malonyltransferase: fabD.
- L-Aspartate <=> Oxaloacetate. L-Aspartate + 2-Oxoglutarate <=> Oxaloacetate + L-Glutamate (R00355, EC 2.6.1.1). Catalysed by aspartate aminotransferase: aspB; aspartate aminotransferase: AMJAP_0118.
- Oxaloacetate <=> Phosphoenolpyruvate. ATP + Oxaloacetate <=> ADP + Phosphoenolpyruvate + CO2 (R00341, EC 4.1.1.49). Catalysed by phosphoenolpyruvate carboxykinase (ATP): pckA (AMJAP_3250).
- Pyruvate <=> Phosphoenolpyruvate. ATP + Pyruvate + H2O <=> AMP + Phosphoenolpyruvate + Orthophosphate (R00199, EC 2.7.9.2). Catalysed by pyruvate, water dikinase: pps (AMJAP_1577).
- Pyruvate <=> Phosphoenolpyruvate. ATP + Pyruvate <=> ADP + Phosphoenolpyruvate (R00200, EC 2.7.1.40). Catalysed by pyruvate kinase: pyk (AMJAP_3279).
- Pyruvate <=> Acetyl-CoA. Pyruvate + CoA + NAD+ <=> Acetyl-CoA + CO2 + NADH + H+ (R00209, EC 1.2.1.104). Catalysed by pyruvate dehydrogenase E1 component: aceE (AMJAP_0843); dihydrolipoyl dehydrogenase: lpd; pyruvate dehydrogenase E2 component (dihydrolipoyllysine-residue acetyltransferase): AMJAP_0844.
- Pyruvate <=> Acetyl-CoA. 2 Reduced ferredoxin + Acetyl-CoA + CO2 + 2 H+ <=> 2 Oxidized ferredoxin + Pyruvate + CoA (R01196, EC 1.2.7.1). Catalysed by pyruvate-ferredoxin/flavodoxin oxidoreductase: nifJ (AMJAP_1720).
- 4-Coumarate <=> 4-Hydroxystyrene. 4-Coumarate <=> 4-Hydroxystyrene + CO2 (R02952, EC 4.1.1.102). Catalysed by flavin prenyltransferase: ubiX.
- L-Tyrosine <=> 3-(4-Hydroxyphenyl)pyruvate. L-Tyrosine + 2-Oxoglutarate <=> 3-(4-Hydroxyphenyl)pyruvate + L-Glutamate (R00734, EC 2.6.1.1, 2.6.1.9). Catalysed by aspartate aminotransferase: aspB; aspartate aminotransferase: AMJAP_0118; histidinol-phosphate aminotransferase: AMJAP_0780, AMJAP_1959.
- Dimethylallyl diphosphate <=> tRNA containing 6-isopentenyladenosine. Dimethylallyl diphosphate + tRNA adenine <=> Diphosphate + tRNA containing 6-isopentenyladenosine (R01122, EC 2.5.1.75). Catalysed by tRNA dimethylallyltransferase: miaA (AMJAP_2817).
- Menaquinone <=> Menaquinol. Menaquinone + H+ + NADH <=> Menaquinol + NAD+ (R02964, EC 1.6.5.2). Catalysed by NAD(P)H dehydrogenase (quinone): wrbA (AMJAP_1414), AMJAP_2276.
- Phylloquinol <=> Phylloquinone. Phylloquinone + NADH + H+ <=> Phylloquinol + NAD+ (R03816, EC 1.6.5.2). Catalysed by NAD(P)H dehydrogenase (quinone): wrbA, AMJAP_2276.
- L-Valine <=> 3-Methyl-2-oxobutanoic acid. L-Valine + Pyruvate <=> 3-Methyl-2-oxobutanoic acid + L-Alanine (R01215, EC 2.6.1.66). Catalysed by alanine-synthesizing transaminase: alaA (AMJAP_1943).
- L-Valine <=> 3-Methyl-2-oxobutanoic acid. L-Valine + H2O + NAD+ <=> 3-Methyl-2-oxobutanoic acid + Ammonia + NADH + H+ (R01434, EC 1.4.1.9). Catalysed by leucine dehydrogenase: AMJAP_0344, AMJAP_2751.
- L-Isoleucine <=> (S)-3-Methyl-2-oxopentanoic acid. L-Isoleucine + NAD+ + H2O <=> (S)-3-Methyl-2-oxopentanoic acid + Ammonia + NADH + H+ (R02196, EC 1.4.1.9). Catalysed by leucine dehydrogenase: AMJAP_0344, AMJAP_2751.
- 2-Oxoglutarate <=> Succinyl-CoA. 2-Oxoglutarate + CoA + NAD+ <=> Succinyl-CoA + CO2 + NADH + H+ (R08549, EC 1.2.1.105). Catalysed by 2-oxoglutarate dehydrogenase E1 component: sucA (AMJAP_1383); dihydrolipoyl dehydrogenase: lpd; 2-oxoglutarate dehydrogenase E2 component (dihydrolipoamide succinyltransferase): sucB (AMJAP_1384).
- L-Glutamate <=> 2-Oxoglutarate. 2 L-Glutamate + NADP+ <=> L-Glutamine + 2-Oxoglutarate + NADPH + H+ (R00114, EC 1.4.1.13). Catalysed by glutamate synthase (NADPH) large chain: gltB (AMJAP_0306); glutamate synthase (NADPH) small chain: gltD (AMJAP_0307).
- L-Glutamate <=> L-Glutamyl 5-phosphate. ATP + L-Glutamate <=> ADP + L-Glutamyl 5-phosphate (R00239, EC 2.7.2.11). Catalysed by glutamate 5-kinase: proB (AMJAP_3156).
- L-Glutamate <=> N-Acetyl-L-glutamate. Acetyl-CoA + L-Glutamate <=> CoA + N-Acetyl-L-glutamate (R00259, EC 2.3.1.1). Catalysed by glutamate N-acetyltransferase / amino-acid N-acetyltransferase: argJ (AMJAP_0920); amino-acid N-acetyltransferase: argAB (AMJAP_0196).
- N-Acetyl-L-glutamate <=> N-Acetyl-L-glutamate 5-phosphate. ATP + N-Acetyl-L-glutamate <=> ADP + N-Acetyl-L-glutamate 5-phosphate (R02649, EC 2.7.2.8). Catalysed by acetylglutamate kinase: argB (AMJAP_0806).
- L-Glutamate + L-Aspartate 4-semialdehyde <=> 2-Oxoglutarate + L-2,4-Diaminobutanoate (R06977, EC 2.6.1.76). Catalysed by diaminobutyrate-2-oxoglutarate transaminase: ectB (AMJAP_2298).
- Uroporphyrinogen I <=> Coproporphyrinogen I. Uroporphyrinogen I <=> Coproporphyrinogen I + 4 CO2 (R04972, EC 4.1.1.37). Catalysed by uroporphyrinogen decarboxylase: hemE.
- Heme <=> Heme O. Heme + H2O + trans,trans-Farnesyl diphosphate <=> Heme O + Diphosphate (R07411, EC 2.5.1.141). Catalysed by heme o synthase: cyoE (AMJAP_3044).
- Heme O <=> Heme A. Heme O + H2O + 2 Acceptor <=> Heme A + 2 Reduced acceptor (R07412, EC 1.17.99.9). Catalysed by heme a synthase: AMJAP_3045.
- Heme <=> Biliverdin-IX-delta. Heme + 3 Reduced acceptor + 3 Oxygen <=> Biliverdin-IX-delta + CO + Fe2+ + 3 Acceptor + 3 H2O (R11816, EC 1.14.99.58). Catalysed by heme oxygenase (biliverdin-IX-beta and delta-forming): AMJAP_0959.
- 3-Phospho-D-glycerate <=> 3-Phospho-D-glyceroyl phosphate. ATP + 3-Phospho-D-glycerate <=> ADP + 3-Phospho-D-glyceroyl phosphate (R01512, EC 2.7.2.3). Catalysed by phosphoglycerate kinase: pgk (AMJAP_0257).
- 3-Phospho-D-glycerate <=> 3-Phosphonooxypyruvate. 3-Phospho-D-glycerate + NAD+ <=> 3-Phosphonooxypyruvate + NADH + H+ (R01513, EC 1.1.1.95). Catalysed by D-3-phosphoglycerate dehydrogenase / 2-oxoglutarate reductase: serA (AMJAP_0281).
- L-Serine <=> Pyruvate. L-Serine <=> Pyruvate + Ammonia (R00220, EC 4.3.1.17, 4.3.1.19). Catalysed by L-serine dehydratase: AMJAP_2289, AMJAP_2405; threonine dehydratase: ilvA (AMJAP_3264).
- L-Serine <=> O-Phospho-L-serine. O-Phospho-L-serine + H2O <=> L-Serine + Orthophosphate (R00582, EC 3.1.3.3). Catalysed by phosphoserine phosphatase: serB (AMJAP_2949); phosphoserine / homoserine phosphotransferase: thrH.
- O-Phospho-L-serine <=> 3-Phosphonooxypyruvate. O-Phospho-L-serine + 2-Oxoglutarate <=> 3-Phosphonooxypyruvate + L-Glutamate (R04173, EC 2.6.1.52). Catalysed by phosphoserine aminotransferase: serC (AMJAP_0778).
- L-Cystathionine <=> L-Homocysteine. L-Cystathionine + H2O <=> L-Homocysteine + Ammonia + Pyruvate (R01286, EC 4.4.1.13). Catalysed by cysteine-S-conjugate beta-lyase: patB (AMJAP_0454).
- L-Homocysteine <=> L-Methionine. 5-Methyltetrahydrofolate + L-Homocysteine <=> Tetrahydrofolate + L-Methionine (R00946, EC 2.1.1.13). Catalysed by 5-methyltetrahydrofolate--homocysteine methyltransferase: metH (AMJAP_1676).
- 2-(2'-Methylthio)ethylmalic acid <=> 3-(2'-Methylthio)ethylmalic acid (R08620, EC 4.2.1.170). Catalysed by 3-isopropylmalate/(R)-2-methylmalate dehydratase large subunit: leuC.
- 2-Oxo-5-methylthiopentanoic acid <=> Homomethionine. 2-Oxo-5-methylthiopentanoic acid + L-Amino acid <=> Homomethionine + 2-Oxo acid (R08622, EC 2.6.1.-). Catalysed by branched-chain amino acid aminotransferase: ilvE.
- L-Homocysteine <=> L-Methionine. 5-Methyltetrahydropteroyltri-L-glutamate + L-Homocysteine <=> Tetrahydropteroyltri-L-glutamate + L-Methionine (R04405, EC 2.1.1.14). Catalysed by 5-methyltetrahydropteroyltriglutamate--homocysteine methyltransferase: metE (AMJAP_2316).
- 2-Phospho-D-glycerate <=> Phosphoenolpyruvate. 2-Phospho-D-glycerate <=> Phosphoenolpyruvate + H2O (R00658, EC 4.2.1.11). Catalysed by enolase 1/2/3: eno (AMJAP_0491).
- 2-Phospho-D-glycerate <=> 3-Phospho-D-glycerate (R01518, EC 5.4.2.12). Catalysed by 2,3-bisphosphoglycerate-independent phosphoglycerate mutase: gpmI (AMJAP_0800).
- Ammonia <=> L-Glutamine. L-Glutamine + H2O <=> L-Glutamate + Ammonia (R00256, EC 3.5.1.2, 6.3.5.5). Catalysed by glutaminase: glsA (AMJAP_1548); carbamoyl-phosphate synthase large subunit: carB; carbamoyl-phosphate synthase small subunit: carA.
- L-Proline <=> (S)-1-Pyrroline-5-carboxylate. L-Proline + NAD+ <=> (S)-1-Pyrroline-5-carboxylate + NADH + H+ (R01248, EC 1.5.1.2). Catalysed by pyrroline-5-carboxylate reductase: AMJAP_0242, AMJAP_2386.
- L-Proline <=> (S)-1-Pyrroline-5-carboxylate. L-Proline + NADP+ <=> (S)-1-Pyrroline-5-carboxylate + NADPH + H+ (R01251, EC 1.5.1.2). Catalysed by pyrroline-5-carboxylate reductase: AMJAP_0242, AMJAP_2386.
- L-Proline <=> (S)-1-Pyrroline-5-carboxylate. L-Proline + Quinone <=> (S)-1-Pyrroline-5-carboxylate + Hydroquinone (R01253, EC 1.5.5.2). Catalysed by RHH-type transcriptional regulator, proline utilization regulon repressor / proline dehydrogenase / delta 1-pyrroline-5-carboxylate dehydrogenase: AMJAP_1243, AMJAP_2252.
- ATP + Glycerol <=> ADP + sn-Glycerol 3-phosphate (R00847, EC 2.7.1.30). Catalysed by glycerol kinase: glpK (AMJAP_2063).
- Links D-Glyceraldehyde and D-Glycerate. D-Glyceraldehyde + NAD+ + H2O <=> D-Glycerate + NADH + H+ (R01752, EC 1.2.1.3). Catalysed by aldehyde dehydrogenase (NAD+): AMJAP_1553.
- CDP-diacylglycerol <=> Phosphatidylserine. CDP-diacylglycerol + L-Serine <=> CMP + Phosphatidylserine (R01800, EC 2.7.8.8). Catalysed by CDP-diacylglycerol---serine O-phosphatidyltransferase: pssA (AMJAP_3054).
- Phosphatidylserine <=> Phosphatidylethanolamine. Phosphatidylserine <=> Phosphatidylethanolamine + CO2 (R02055, EC 4.1.1.65). Catalysed by phosphatidylserine decarboxylase: psd (AMJAP_2828).
- Phosphatidate <=> CDP-diacylglycerol. CTP + Phosphatidate <=> Diphosphate + CDP-diacylglycerol (R01799, EC 2.7.7.41). Catalysed by phosphatidate cytidylyltransferase: cdsA (AMJAP_0478).
- Phosphatidate <=> 1-Acyl-sn-glycerol 3-phosphate. Phosphatidate + CoA <=> 1-Acyl-sn-glycerol 3-phosphate + Acyl-CoA (R02241, EC 2.3.1.51). Catalysed by 1-acyl-sn-glycerol-3-phosphate acyltransferase: plsC (AMJAP_3163).
- 1,2-Diacyl-sn-glycerol <=> Phosphatidate. ATP + 1,2-Diacyl-sn-glycerol <=> ADP + Phosphatidate (R02240, EC 2.7.1.107). Catalysed by diacylglycerol kinase (ATP): dgkA (AMJAP_2239).
- ADP <=> ATP. ATP + NDP <=> ADP + Nucleoside triphosphate (R00331, EC 2.7.4.6). Catalysed by nucleoside-diphosphate kinase: ndk (AMJAP_2799).
- L-Glutamate 5-semialdehyde <=> L-Glutamyl 5-phosphate. L-Glutamate 5-semialdehyde + Orthophosphate + NADP+ <=> L-Glutamyl 5-phosphate + NADPH + H+ (R03313, EC 1.2.1.41). Catalysed by glutamate-5-semialdehyde dehydrogenase: proA (AMJAP_0414).
- N-Acetyl-L-glutamate 5-semialdehyde <=> N-Acetyl-L-glutamate 5-phosphate. N-Acetyl-L-glutamate 5-semialdehyde + Orthophosphate + NADP+ <=> N-Acetyl-L-glutamate 5-phosphate + NADPH + H+ (R03443, EC 1.2.1.38). Catalysed by N-acetyl-gamma-glutamyl-phosphate reductase: argC (AMJAP_3069).
- L-Ornithine <=> Putrescine. L-Ornithine <=> Putrescine + CO2 (R00670, EC 4.1.1.17). Catalysed by ornithine decarboxylase: speC (AMJAP_1966).
- S-Adenosylmethioninamine + Putrescine <=> Spermidine. S-Adenosylmethioninamine + Putrescine <=> 5'-Methylthioadenosine + Spermidine (R01920, EC 2.5.1.16). Catalysed by spermidine synthase: speE (AMJAP_1812), AMJAP_2899.
- sn-Glycerol 3-phosphate <=> Glycerone phosphate. sn-Glycerol 3-phosphate + NAD+ <=> Glycerone phosphate + NADH + H+ (R00842, EC 1.1.1.94). Catalysed by glycerol-3-phosphate dehydrogenase (NAD(P)+): gpsA (AMJAP_1822).
- sn-Glycerol 3-phosphate <=> Glycerone phosphate. sn-Glycerol 3-phosphate + NADP+ <=> Glycerone phosphate + NADPH + H+ (R00844, EC 1.1.1.94). Catalysed by glycerol-3-phosphate dehydrogenase (NAD(P)+): gpsA.
- sn-Glycerol 3-phosphate <=> 1-Acyl-sn-glycerol 3-phosphate. sn-Glycerol 3-phosphate + Acyl-CoA <=> 1-Acyl-sn-glycerol 3-phosphate + CoA (R00851, EC 2.3.1.15). Catalysed by glycerol-3-phosphate O-acyltransferase: plsB (AMJAP_1506).
- sn-Glycerol 3-phosphate <=> 1-Acyl-sn-glycerol 3-phosphate. Acyl phosphate + sn-Glycerol 3-phosphate <=> 1-Acyl-sn-glycerol 3-phosphate + Orthophosphate (R12241, EC 2.3.1.275). Catalysed by acyl phosphate:glycerol-3-phosphate acyltransferase: plsY (AMJAP_0635).
- D-Ribulose 5-phosphate <=> D-Xylulose 5-phosphate (R01529, EC 5.1.3.1). Catalysed by ribulose-phosphate 3-epimerase: rpe (AMJAP_0654).
- 2-Polyprenyl-6-methoxyphenol <=> 2-Polyprenyl-6-methoxy-1,4-benzoquinone. 2-Polyprenyl-6-methoxyphenol + Oxygen <=> 2-Polyprenyl-6-methoxy-1,4-benzoquinone + H2O (R08773, EC 1.14.13.-). Catalysed by 2-octaprenyl-6-methoxyphenol hydroxylase: ubiH.
- 2-Polyprenyl-6-methoxy-1,4-benzoquinone <=> 2-Polyprenyl-3-methyl-6-methoxy-1,4-benzoquinone. 2-Polyprenyl-6-methoxy-1,4-benzoquinone + S-Adenosyl-L-methionine <=> 2-Polyprenyl-3-methyl-6-methoxy-1,4-benzoquinone + S-Adenosyl-L-homocysteine (R08774). Catalysed by demethylmenaquinone methyltransferase / 2-methoxy-6-polyprenyl-1,4-benzoquinol methylase: ubiE.
- 2-Polyprenyl-3-methyl-6-methoxy-1,4-benzoquinone <=> 2-Polyprenyl-3-methyl-5-hydroxy-6-methoxy-1,4-benzoquinone. 2-Polyprenyl-3-methyl-6-methoxy-1,4-benzoquinone + Reduced acceptor + Oxygen <=> 2-Polyprenyl-3-methyl-5-hydroxy-6-methoxy-1,4-benzoquinone + Acceptor + H2O (R08775, EC 1.14.13.-). Catalysed by 3-demethoxyubiquinol 3-hydroxylase: AMJAP_1684.
- D-Fructose 6-phosphate <=> D-Fructose 1,6-bisphosphate. ATP + D-Fructose 6-phosphate <=> ADP + D-Fructose 1,6-bisphosphate (R00756, EC 2.7.1.11). Catalysed by 6-phosphofructokinase 1: pfkA (AMJAP_0827).
- D-Fructose 1,6-bisphosphate <=> Glycerone phosphate + D-Glyceraldehyde 3-phosphate (R01068, EC 4.1.2.13). Catalysed by fructose-bisphosphate aldolase, class II: fbaA (AMJAP_0258).
- D-Glyceraldehyde 3-phosphate <=> Glycerone phosphate (R01015, EC 5.3.1.1). Catalysed by triosephosphate isomerase (TIM): tpiA (AMJAP_3120).
- D-Glyceraldehyde 3-phosphate <=> 3-Phospho-D-glyceroyl phosphate. D-Glyceraldehyde 3-phosphate + Orthophosphate + NAD+ <=> 3-Phospho-D-glyceroyl phosphate + NADH + H+ (R01061, EC 1.2.1.12). Catalysed by glyceraldehyde 3-phosphate dehydrogenase (phosphorylating): AMJAP_1483, AMJAP_1643.
- D-Glyceraldehyde 3-phosphate + D-Fructose 6-phosphate <=> D-Erythrose 4-phosphate + D-Xylulose 5-phosphate. D-Fructose 6-phosphate + D-Glyceraldehyde 3-phosphate <=> D-Erythrose 4-phosphate + D-Xylulose 5-phosphate (R01067, EC 2.2.1.1). Catalysed by transketolase: tktA (AMJAP_0255).
- D-Glyceraldehyde 3-phosphate + Sedoheptulose 7-phosphate <=> D-Xylulose 5-phosphate + D-Ribose 5-phosphate. Sedoheptulose 7-phosphate + D-Glyceraldehyde 3-phosphate <=> D-Ribose 5-phosphate + D-Xylulose 5-phosphate (R01641, EC 2.2.1.1). Catalysed by transketolase: tktA.
- D-Ribose 5-phosphate <=> 5-Phospho-alpha-D-ribose 1-diphosphate. ATP + D-Ribose 5-phosphate <=> AMP + 5-Phospho-alpha-D-ribose 1-diphosphate (R01049, EC 2.7.6.1). Catalysed by ribose-phosphate pyrophosphokinase: AMJAP_2644, AMJAP_2942.
- D-Ribose 5-phosphate <=> D-Ribulose 5-phosphate (R01056, EC 5.3.1.6). Catalysed by ribose 5-phosphate isomerase A: rpiA (AMJAP_3263).
- D-Glyceraldehyde 3-phosphate + Sedoheptulose 7-phosphate <=> D-Erythrose 4-phosphate + D-Fructose 6-phosphate. Sedoheptulose 7-phosphate + D-Glyceraldehyde 3-phosphate <=> D-Erythrose 4-phosphate + D-Fructose 6-phosphate (R08575, EC 2.2.1.2). Catalysed by transaldolase: talA (AMJAP_2242).
- D-Fructose 6-phosphate <=> D-Fructose 1,6-bisphosphate. D-Fructose 1,6-bisphosphate + H2O <=> D-Fructose 6-phosphate + Orthophosphate (R00762, EC 3.1.3.11). Catalysed by fructose-1,6-bisphosphatase I: fbp (AMJAP_2725).
- L-2-Aminoadipate <=> 2-Oxoadipate. L-2-Aminoadipate + 2-Oxoglutarate <=> 2-Oxoadipate + L-Glutamate (R01939, EC 2.6.1.39). Catalysed by 2-aminoadipate transaminase: AMJAP_1591.
- 2-Oxoadipate <=> Glutaryl-CoA. 2-Oxoadipate + CoA + NAD+ <=> Glutaryl-CoA + CO2 + NADH + H+ (R01933, EC 1.2.1.-). Catalysed by dihydrolipoyl dehydrogenase: lpd; 2-oxoglutarate dehydrogenase E2 component (dihydrolipoamide succinyltransferase): sucB.
- Glutaryl-CoA <=> Crotonoyl-CoA. Glutaryl-CoA + Electron-transferring flavoprotein <=> Crotonoyl-CoA + Reduced electron-transferring flavoprotein + CO2 (R02488, EC 1.3.8.6). Catalysed by glutaryl-CoA dehydrogenase: gcdH (AMJAP_2314).
- Indole <=> L-Tryptophan. L-Serine + Indole <=> L-Tryptophan + H2O (R00674, EC 4.2.1.20). Catalysed by tryptophan synthase alpha chain: trpA; tryptophan synthase beta chain: AMJAP_1792, AMJAP_1888.
- S-Adenosyl-L-methionine <=> S-Adenosylmethioninamine. S-Adenosyl-L-methionine + H+ <=> S-Adenosylmethioninamine + CO2 (R00178, EC 4.1.1.50). Catalysed by S-adenosylmethionine decarboxylase: speD (AMJAP_1803).
- Agmatine <=> Putrescine. Agmatine + H2O <=> Putrescine + Urea (R01157, EC 3.5.3.11). Catalysed by agmatinase: speB (AMJAP_2137).
- Prephenate <=> 3-(4-Hydroxyphenyl)pyruvate. Prephenate + NAD+ <=> 3-(4-Hydroxyphenyl)pyruvate + CO2 + NADH + H+ (R01728, EC 1.3.1.12). Catalysed by cyclohexadieny/prephenate dehydrogenase / 3-phosphoshikimate 1-carboxyvinyltransferase: aroA.
- Isocitrate <=> Oxalosuccinate. Isocitrate + NADP+ <=> Oxalosuccinate + NADPH + H+ (R01899, EC 1.1.1.42). Catalysed by isocitrate dehydrogenase: icd (AMJAP_1762).
- Oxalosuccinate <=> 2-Oxoglutarate. Oxalosuccinate <=> 2-Oxoglutarate + CO2 (R00268, EC 1.1.1.42). Catalysed by isocitrate dehydrogenase: icd.
- (S)-Malate <=> Oxaloacetate. (S)-Malate + Quinone <=> Oxaloacetate + Hydroquinone (R00361, EC 1.1.5.4). Catalysed by malate dehydrogenase (quinone): mqo (AMJAP_2000).
- (S)-Malate <=> Fumarate. (S)-Malate <=> Fumarate + H2O (R01082, EC 4.2.1.2). Catalysed by fumarate hydratase, class I: fumA (AMJAP_2653).
- D-Glucose 1-phosphate <=> alpha-D-Glucose 6-phosphate (R00959, EC 5.4.2.2). Catalysed by phosphomannomutase / phosphoglucomutase: pmm-pgm.
- alpha-D-Glucose 6-phosphate <=> beta-D-Glucose 6-phosphate (R02739, EC 5.3.1.9). Catalysed by glucose-6-phosphate isomerase: pgi (AMJAP_0872).
- alpha-D-Glucose 6-phosphate <=> beta-D-Fructose 6-phosphate (R02740, EC 5.3.1.9). Catalysed by glucose-6-phosphate isomerase: pgi.
- alpha-D-Glucose 6-phosphate <=> D-Fructose 6-phosphate (R13199, EC 5.3.1.9). Catalysed by glucose-6-phosphate isomerase: pgi.
- D-Glucose 1-phosphate <=> D-Glucose 6-phosphate (R08639, EC 5.4.2.2). Catalysed by phosphomannomutase / phosphoglucomutase: pmm-pgm.
- D-Glucose 6-phosphate <=> D-Fructose 6-phosphate (R00771, EC 5.3.1.9). Catalysed by glucose-6-phosphate isomerase: pgi.
- 1D-myo-Inositol 3-phosphate <=> myo-Inositol. 1D-myo-Inositol 3-phosphate + H2O <=> myo-Inositol + Orthophosphate (R01187, EC 3.1.3.25). Catalysed by myo-inositol-1(or 4)-monophosphatase: suhB (AMJAP_2809).
- L-Homoserine <=> O-Succinyl-L-homoserine. Succinyl-CoA + L-Homoserine <=> CoA + O-Succinyl-L-homoserine (R01777, EC 2.3.1.46). Catalysed by homoserine O-acetyltransferase/O-succinyltransferase: metX (AMJAP_0239).
- Succinate <=> Succinyl-CoA. ATP + Succinate + CoA <=> ADP + Orthophosphate + Succinyl-CoA (R00405, EC 6.2.1.5). Catalysed by succinyl-CoA synthetase alpha subunit: sucD (AMJAP_1387); succinyl-CoA synthetase beta subunit: sucC (AMJAP_1386).
- Succinate <=> Fumarate. Quinone + Succinate <=> Hydroquinone + Fumarate (R02164, EC 1.3.5.1). Catalysed by succinate dehydrogenase flavoprotein subunit: sdhA (AMJAP_1381); succinate dehydrogenase iron-sulfur subunit: sdhB (AMJAP_1382); succinate dehydrogenase cytochrome b subunit: sdhC (AMJAP_1379); succinate dehydrogenase membrane anchor subunit: sdhD (AMJAP_1380).
- L-Threonine <=> 2-Oxobutanoate. L-Threonine <=> 2-Oxobutanoate + Ammonia (R00996, EC 4.3.1.19). Catalysed by threonine dehydratase: ilvA.
- Fe-coproporphyrin III <=> Coproporphyrin III. Fe-coproporphyrin III + 2 H+ <=> Coproporphyrin III + Fe2+ (R11329, EC 4.99.1.9). Catalysed by protoporphyrin/coproporphyrin ferrochelatase: hemH.
- Aminofructose 6-phosphate <=> Iminoerythrose 4-phosphate. Aminofructose 6-phosphate + D-Ribose 5-phosphate <=> Iminoerythrose 4-phosphate + Sedoheptulose 7-phosphate (R06590, EC 2.2.1.1). Catalysed by transketolase: tktA.
- AMP <=> ADP. ATP + AMP <=> 2 ADP (R00127, EC 2.7.4.3). Catalysed by adenylate kinase: adk (AMJAP_2770).
- IMP <=> 1-(5'-Phosphoribosyl)-5-formamido-4-imidazolecarboxamide. IMP + H2O <=> 1-(5'-Phosphoribosyl)-5-formamido-4-imidazolecarboxamide (R01127, EC 3.5.4.10). Catalysed by phosphoribosylaminoimidazolecarboxamide formyltransferase / IMP cyclohydrolase: purH (AMJAP_2747).
- IMP <=> Xanthosine 5'-phosphate. IMP + NAD+ + H2O <=> Xanthosine 5'-phosphate + NADH + H+ (R01130, EC 1.1.1.205). Catalysed by IMP dehydrogenase: guaB (AMJAP_0757).
- Xanthosine 5'-phosphate <=> Xanthosine. Xanthosine 5'-phosphate + H2O <=> Xanthosine + Orthophosphate (R02719, EC 3.1.3.5). Catalysed by 5'-nucleotidase: AMJAP_1680; 5'/3'-nucleotidase: surE (AMJAP_0494).
- Xanthosine <=> Xanthine. Xanthosine + Orthophosphate <=> Xanthine + alpha-D-Ribose 1-phosphate (R02297, EC 2.4.2.1). Catalysed by purine/pyrimidine-nucleoside phosphorylase: AMJAP_0282.
- L-Asparagine <=> L-Aspartate. L-Asparagine + H2O <=> L-Aspartate + Ammonia (R00485, EC 3.5.1.1). Catalysed by L-asparaginase: ansA (AMJAP_0993).
- Sulfate <=> Adenylyl sulfate. ATP + Sulfate <=> Diphosphate + Adenylyl sulfate (R00529, EC 2.7.7.4). Catalysed by bifunctional enzyme CysN/CysC: AMJAP_0862; sulfate adenylyltransferase subunit 1: AMJAP_0981; sulfate adenylyltransferase subunit 2: AMJAP_0863, AMJAP_0982.
- N-Acetylornithine <=> L-Ornithine. N-Acetylornithine + H2O <=> Acetate + L-Ornithine (R00669, EC 3.5.1.16). Catalysed by acetylornithine deacetylase: argE (AMJAP_0197).
- Ethanol <=> Acetaldehyde. Ethanol + NAD+ <=> Acetaldehyde + NADH + H+ (R00754, EC 1.1.1.1). Catalysed by S-(hydroxymethyl)glutathione dehydrogenase / alcohol dehydrogenase: frmA (AMJAP_3015).
- 5-Phosphoribosylamine <=> 5-Phospho-alpha-D-ribose 1-diphosphate. 5-Phosphoribosylamine + Diphosphate + L-Glutamate <=> L-Glutamine + 5-Phospho-alpha-D-ribose 1-diphosphate + H2O (R01072, EC 2.4.2.14). Catalysed by amidophosphoribosyltransferase: purF (AMJAP_1786).
- L-Leucine <=> 4-Methyl-2-oxopentanoate. L-Leucine + H2O + NAD+ <=> 4-Methyl-2-oxopentanoate + Ammonia + NADH + H+ (R01088, EC 1.4.1.9). Catalysed by leucine dehydrogenase: AMJAP_0344, AMJAP_2751.
- L-Leucine <=> 4-Methyl-2-oxopentanoate. L-Leucine + 2-Oxoglutarate <=> 4-Methyl-2-oxopentanoate + L-Glutamate (R01090, EC 2.6.1.42). Catalysed by branched-chain amino acid aminotransferase: ilvE.
- Butanoyl-CoA <=> Crotonoyl-CoA. Butanoyl-CoA + NAD+ <=> Crotonoyl-CoA + NADH + H+ (R01171, EC 1.3.1.44). Catalysed by enoyl-[acyl-carrier protein] reductase / trans-2-enoyl-CoA reductase (NAD+): fabV (AMJAP_2002).
- Apo-[acyl-carrier protein] <=> Acyl-carrier protein. CoA + Apo-[acyl-carrier protein] <=> Adenosine 3',5'-bisphosphate + Acyl-carrier protein (R01625, EC 2.7.8.7). Catalysed by holo-[acyl-carrier protein] synthase: acpS (AMJAP_2777).
- (S)-3-Hydroxybutanoyl-CoA <=> Acetoacetyl-CoA. (S)-3-Hydroxybutanoyl-CoA + NAD+ <=> Acetoacetyl-CoA + NADH + H+ (R01975, EC 1.1.1.35). Catalysed by 3-hydroxyacyl-CoA dehydrogenase / enoyl-CoA hydratase / 3-hydroxybutyryl-CoA epimerase / enoyl-CoA isomerase: AMJAP_2532, AMJAP_2913.
- N-Acetylornithine <=> N-Acetyl-L-glutamate 5-semialdehyde. N-Acetylornithine + 2-Oxoglutarate <=> N-Acetyl-L-glutamate 5-semialdehyde + L-Glutamate (R02283, EC 2.6.1.11). Catalysed by acetylornithine/N-succinyldiaminopimelate aminotransferase: AMJAP_0338, AMJAP_2627.
- (S)-3-Hydroxybutanoyl-CoA <=> Crotonoyl-CoA. (S)-3-Hydroxybutanoyl-CoA <=> Crotonoyl-CoA + H2O (R03026, EC 4.2.1.17). Catalysed by enoyl-CoA hydratase: paaF (AMJAP_2206); 3-hydroxyacyl-CoA dehydrogenase / enoyl-CoA hydratase / 3-hydroxybutyryl-CoA epimerase / enoyl-CoA isomerase: AMJAP_2532, AMJAP_2913.
- Links (S)-2-Methylbutanoyl-CoA and CoA. (S)-2-Methylbutanoyl-CoA + Enzyme N6-(dihydrolipoyl)lysine <=> CoA + [Dihydrolipoyllysine-residue (2-methylpropanoyl)transferase] S-(2-methylbutanoyl)dihydrolipoyllysine (R03174, EC 2.3.1.168). Catalysed by 2-oxoisovalerate dehydrogenase E2 component (dihydrolipoyl transacylase): AMJAP_2754.
- 5-Phosphoribosylamine <=> 5'-Phosphoribosylglycinamide. ATP + 5-Phosphoribosylamine + Glycine <=> ADP + Orthophosphate + 5'-Phosphoribosylglycinamide (R04144, EC 6.3.4.13). Catalysed by phosphoribosylamine---glycine ligase: purD (AMJAP_2748).
- 5'-Phosphoribosylglycinamide <=> 5'-Phosphoribosyl-N-formylglycinamide. 10-Formyltetrahydrofolate + 5'-Phosphoribosylglycinamide <=> Tetrahydrofolate + 5'-Phosphoribosyl-N-formylglycinamide (R04325, EC 2.1.2.2). Catalysed by phosphoribosylglycinamide formyltransferase 1: purN (AMJAP_1402).
- 5'-Phosphoribosyl-N-formylglycinamide <=> 2-(Formamido)-N1-(5'-phosphoribosyl)acetamidine. ATP + 5'-Phosphoribosyl-N-formylglycinamide + L-Glutamine + H2O <=> ADP + Orthophosphate + 2-(Formamido)-N1-(5'-phosphoribosyl)acetamidine + L-Glutamate (R04463, EC 6.3.5.3). Catalysed by phosphoribosylformylglycinamidine synthase: purL (AMJAP_0764).
- 2-(Formamido)-N1-(5'-phosphoribosyl)acetamidine <=> Aminoimidazole ribotide. ATP + 2-(Formamido)-N1-(5'-phosphoribosyl)acetamidine <=> ADP + Orthophosphate + Aminoimidazole ribotide (R04208, EC 6.3.3.1). Catalysed by phosphoribosylformylglycinamidine cyclo-ligase: purM (AMJAP_1403).
- 5-Carboxyamino-1-(5-phospho-D-ribosyl)imidazole <=> 1-(5-Phospho-D-ribosyl)-5-amino-4-imidazolecarboxylate (R07405, EC 5.4.99.18). Catalysed by 5-(carboxyamino)imidazole ribonucleotide mutase: purE (AMJAP_0032).
- 1-(5-Phospho-D-ribosyl)-5-amino-4-imidazolecarboxylate <=> 1-(5'-Phosphoribosyl)-5-amino-4-(N-succinocarboxamide)-imidazole. ATP + 1-(5-Phospho-D-ribosyl)-5-amino-4-imidazolecarboxylate + L-Aspartate <=> ADP + Orthophosphate + 1-(5'-Phosphoribosyl)-5-amino-4-(N-succinocarboxamide)-imidazole (R04591, EC 6.3.2.6). Catalysed by phosphoribosylaminoimidazole-succinocarboxamide synthase: purC (AMJAP_1574).
- 1-(5'-Phosphoribosyl)-5-amino-4-(N-succinocarboxamide)-imidazole <=> 1-(5'-Phosphoribosyl)-5-amino-4-imidazolecarboxamide. 1-(5'-Phosphoribosyl)-5-amino-4-(N-succinocarboxamide)-imidazole <=> Fumarate + 1-(5'-Phosphoribosyl)-5-amino-4-imidazolecarboxamide (R04559, EC 4.3.2.2). Catalysed by adenylosuccinate lyase: purB (AMJAP_1703).
- 1-(5'-Phosphoribosyl)-5-amino-4-imidazolecarboxamide <=> 1-(5'-Phosphoribosyl)-5-formamido-4-imidazolecarboxamide. 10-Formyltetrahydrofolate + 1-(5'-Phosphoribosyl)-5-amino-4-imidazolecarboxamide <=> Tetrahydrofolate + 1-(5'-Phosphoribosyl)-5-formamido-4-imidazolecarboxamide (R04560, EC 2.1.2.3). Catalysed by phosphoribosylaminoimidazolecarboxamide formyltransferase / IMP cyclohydrolase: purH.
- (2S,3S)-3-Hydroxy-2-methylbutanoyl-CoA <=> 2-Methylacetoacetyl-CoA. (2S,3S)-3-Hydroxy-2-methylbutanoyl-CoA + NAD+ <=> 2-Methylacetoacetyl-CoA + NADH + H+ (R04203, EC 1.1.1.35). Catalysed by 3-hydroxyacyl-CoA dehydrogenase / enoyl-CoA hydratase / 3-hydroxybutyryl-CoA epimerase / enoyl-CoA isomerase: AMJAP_2532, AMJAP_2913.
- (2S,3S)-3-Hydroxy-2-methylbutanoyl-CoA <=> 2-Methylbut-2-enoyl-CoA. (2S,3S)-3-Hydroxy-2-methylbutanoyl-CoA <=> 2-Methylbut-2-enoyl-CoA + H2O (R04204, EC 4.2.1.17). Catalysed by enoyl-CoA hydratase: paaF; 3-hydroxyacyl-CoA dehydrogenase / enoyl-CoA hydratase / 3-hydroxybutyryl-CoA epimerase / enoyl-CoA isomerase: AMJAP_2532, AMJAP_2913.
- 2-Octaprenyl-6-methoxy-1,4-benzoquinone <=> 2-Octaprenyl-3-methyl-6-methoxy-1,4-benzoquinone. 2-Octaprenyl-6-methoxy-1,4-benzoquinone + S-Adenosyl-L-methionine <=> 2-Octaprenyl-3-methyl-6-methoxy-1,4-benzoquinone + S-Adenosyl-L-homocysteine (R04990). Catalysed by demethylmenaquinone methyltransferase / 2-methoxy-6-polyprenyl-1,4-benzoquinol methylase: ubiE.
- Ethanol <=> Acetaldehyde. Ethanol + 2 Ferricytochrome c <=> 2 Ferrocytochrome c + Acetaldehyde + 2 H+ (R05198, EC 1.1.2.8). Catalysed by alcohol dehydrogenase (cytochrome c): exaA (AMJAP_1317).
- 2-Octaprenyl-3-methyl-5-hydroxy-6-methoxy-1,4-benzoquinone <=> Ubiquinone-8. 2-Octaprenyl-3-methyl-5-hydroxy-6-methoxy-1,4-benzoquinone + S-Adenosyl-L-methionine <=> Ubiquinone-8 + S-Adenosyl-L-homocysteine (R05614, EC 2.1.1.64). Catalysed by 2-polyprenyl-6-hydroxyphenyl methylase / 3-demethylubiquinone-9 3-methyltransferase: ubiG.
- UDP-glucose <=> D-Glucose 1-phosphate. UTP + D-Glucose 1-phosphate <=> Diphosphate + UDP-glucose (R00289, EC 2.7.7.9). Catalysed by UTP--glucose-1-phosphate uridylyltransferase: galU (AMJAP_0873).
- (S)-3-Methyl-2-oxopentanoic acid + Enzyme N6-(lipoyl)lysine <=> [Dihydrolipoyllysine-residue (2-methylpropanoyl)transferase] S-(2-methylbutanoyl)dihydrolipoyllysine + CO2 (R04225, EC 1.2.4.4). Catalysed by 2-oxoisovalerate dehydrogenase E1 component subunit alpha: pdhA (AMJAP_2752); 2-oxoisovalerate dehydrogenase E1 component subunit beta: pdhB (AMJAP_2753).
- Enzyme N6-(dihydrolipoyl)lysine + NAD+ <=> Enzyme N6-(lipoyl)lysine + NADH + H+ (R07618, EC 1.8.1.4). Catalysed by dihydrolipoyl dehydrogenase: lpd.

Other genes on the map
- glpE (AMJAP_0643): thiosulfate sulfurtransferase [K02439; EC 2.8.1.1]
- plsX (AMJAP_1611): glycerol-3-phosphate acyltransferase PlsX [K03621; EC 2.3.1.274]
- AMJAP_1350: lipid carrier protein [K24843]

Modules complete in this genome
- Valine/isoleucine biosynthesis, pyruvate => valine / 2-oxobutanoate => isoleucine (M00019)
- Cysteine biosynthesis, serine => cysteine (M00021)
- Shikimate pathway, phosphoenolpyruvate + erythrose-4P => chorismate (M00022)
- Tryptophan biosynthesis, chorismate => tryptophan (M00023)
- Riboflavin biosynthesis, plants and bacteria, GTP => riboflavin/FMN/FAD (M00125)
- C10-C20 isoprenoid biosynthesis, bacteria (M00364)
- Histidine biosynthesis, PRPP => histidine (M00026)
- Glyoxylate cycle (M00012)
- Ubiquinone biosynthesis, prokaryotes, chorismate (+ polyprenyl-PP) => ubiquinol (M00117)
- Pantothenate biosynthesis, valine/L-aspartate => pantothenate (M00119)
- Threonine biosynthesis, aspartate => homoserine => threonine (M00018)
- Heme biosynthesis, plants and bacteria, glutamate => heme (M00121)
- Leucine biosynthesis, 2-oxoisovalerate => 2-oxoisocaproate (M00432)
- Siroheme biosynthesis, glutamyl-tRNA => siroheme (M00846)
- dTDP-L-Rha biosynthesis, Glc-1P => dTDP-L-Rha (M00793)
- Ubiquinone biosynthesis, O2-independent, prokaryotes, chorismate (+ polyprenyl-PP) => ubiquinol (M00989)
